Cardiolipin Biosynthesis CL(a-13:0/i-17:0/i-21:0/i-18:0) (SMP0047150, PW048056)

Organism: Homo sapiens
Category: Disease

Reactions and transport:
1. NADH + Dihydroxyacetone phosphate + Hydrogen Ion => NAD + Glycerol 3-phosphate; enzyme: Glycerol-3-phosphate dehydrogenase [NAD(+)], cytoplasmic (GPD1)
2. Anteisotridecanoyl-CoA + Glycerol 3-phosphate => Coenzyme A + LPA(a-13:0/0:0); enzyme: Glycerol-3-phosphate acyltransferase 1, mitochondrial (GPAM)
3. Isoheptadecanoyl-CoA + LPA(a-13:0/0:0) => Coenzyme A + PA(a-13:0/i-17:0); enzyme: 1-acyl-sn-glycerol-3-phosphate acyltransferase epsilon (AGPAT5)
4. Cytidine triphosphate + PA(a-13:0/i-17:0) => CDP-DG(a-13:0/i-17:0) + Pyrophosphate; enzyme: Phosphatidate cytidylyltransferase 2 (CDS2); EC 2.7.7.41
5. CDP-DG(a-13:0/i-17:0) + Glycerol 3-phosphate => Cytidine monophosphate + PGP(a-13:0/i-17:0); enzyme: CDP-diacylglycerol--glycerol-3-phosphate 3-phosphatidyltransferase, mitochondrial (PGS1); EC 2.7.8.5
6. Water + PGP(a-13:0/i-17:0) => Phosphate + PG(a-13:0/i-17:0); enzyme: Phosphatidylglycerophosphatase and protein-tyrosine phosphatase 1 (PTPMT1)
7. PG(a-13:0/i-17:0) + CDP-DG(i-21:0/i-18:0) => Cytidine monophosphate + CL(a-13:0/i-17:0/i-21:0/i-18:0); enzyme: Cardiolipin synthase (CRLS1)

Linked pathways:
Glycolysis via Dihydroxyacetone phosphate

Proteins:
Phosphatidate cytidylyltransferase 2 (CDS2, O95674); Cardiolipin synthase (CRLS1, Q9UJA2); CDP-diacylglycerol--glycerol-3-phosphate 3-phosphatidyltransferase, mitochondrial (PGS1, Q32NB8); Glycerol-3-phosphate acyltransferase 1, mitochondrial (GPAM, Q9HCL2); Glycerol-3-phosphate dehydrogenase [NAD(+)], cytoplasmic (GPD1, P21695); Phosphatidylglycerophosphatase and protein-tyrosine phosphatase 1 (PTPMT1, Q8WUK0); 1-acyl-sn-glycerol-3-phosphate acyltransferase epsilon (AGPAT5, Q9NUQ2)

Metabolites:
Anteisotridecanoyl-CoA; CDP-DG(a-13:0/i-17:0); CDP-DG(i-21:0/i-18:0); CL(a-13:0/i-17:0/i-21:0/i-18:0); Coenzyme A; Cytidine monophosphate; Cytidine triphosphate; Dihydroxyacetone phosphate; Glycerol 3-phosphate; Hydrogen Ion; Isoheptadecanoyl-CoA; LPA(a-13:0/0:0); NAD; NADH; PA(a-13:0/i-17:0); PG(a-13:0/i-17:0); PGP(a-13:0/i-17:0); Phosphate; Pyrophosphate; Water

Summary:
Cardiolipin (CL) is an important component of the inner mitochondrial membrane where it constitutes about 20% of the total lipid composition. It is essential for the optimal function of numerous enzymes that are involved in mitochondrial energy metabolism. (Wikipedia) Cardiolipin biosynthesis occurs mainly in the mitochondria, but there also exists an alternative synthesis route for CDP-diacylglycerol that takes place in the endoplasmic reticulum. This second route may supplement this pathway. All membrane-localized enzymes are coloured dark green in the image. First, dihydroxyacetone phosphate (or glycerone phosphate) from glycolysis is used by the cytosolic enzyme glycerol-3-phosphate dehydrogenase [NAD(+)] to synthesize sn-glycerol 3-phosphate. Second, the mitochondrial outer membrane enzyme glycerol-3-phosphate acyltransferase esterifies an acyl-group to the sn-1 position of sn-glycerol 3-phosphate to form 1-acyl-sn-glycerol 3-phosphate (lysophosphatidic acid or LPA). Third, the enzyme 1-acyl-sn-glycerol-3-phosphate acyltransferase converts LPA into phosphatidic acid (PA or 1,2-diacyl-sn-glycerol 3-phosphate) by esterifying an acyl-group to the sn-2 position of the glycerol backbone. PA is then transferred to the inner mitochondrial membrane to continue cardiolipin synthesis. Fourth, magnesium-dependent phosphatidate cytidylyltransferase catalyzes the conversion of PA into CDP-diacylglycerol. Fifth, CDP-diacylglycerol--glycerol-3-phosphate 3-phosphatidyltransferase synthesizes phosphatidylglycerophosphate (PGP). Sixth, phosphatidylglycerophosphatase and protein-tyrosine phosphatase dephosphorylates PGP to form phosphatidylglycerol (PG). Last, cardiolipin synthase catalyzes the synthesis of cardiolipin by transferring a phosphatidyl group from a second CDP-diacylglycerol to PG. It requires a divalent metal cation cofactor. Newly synthesized cardiolipins undergo remodeling, a process carried out by the enzyme tafazzin. A mutated tafazzin gene disrupts this post-synthetic remodeling and causes Barth syndrome (BTHS), an X-linked human disease (PMID: 16973164). BTHS patients seem to lack acyl specificity and consequently, many potential cardiolipin species can exist (PMID: 16226238).

References:
PMID 16678169, PMID 21173190, PMID 22409430, PMID 18238778, PMID 16460752, PMID 24549054, PMID 7772607, PMID 14702039, PMID 17974005